adenosylcobinamide-GDP biosynthesis from cobyrinate a,c-diamide in an organism or community that the file does not name
Subsystem of GCA_000020225.1 (dienerlab/2026_strain_course), a genome-scale metabolic model of an organism or community that the file does not name. It holds 4 reactions and 3 genes.

1. adenosylcobyric acid synthase (glutamine-hydrolysing), EC 6.3.5.10
   4 H2O + 4 ATP + 4 L-Glutamine + Adenosyl cobyrinate diamide → 4 Phosphate + 4 H+ + 4 ADP + 4 L-Glutamate + Adenosylcobyric acid  (cytosol)
   Genes: CP001071_1_1689

2. adenosylcobyric acid:(R)-1-aminopropan-2-yl phosphate ligase, EC 6.3.1.10
   ATP + Adenosylcobyric acid + (R)-1-Aminopropan-2-yl phosphate → Phosphate + H+ + ADP + Adenosyl cobinamide phosphate  (cytosol)
   Genes: CP001071_1_1688
   KEGG R06529; MetaNetX MNXR95439

3. Adenosyl cobinamide phosphate guanyltransferase, EC 2.7.7.62
   GTP + Adenosyl cobinamide phosphate ⇌ PPi + Adenosylcobinamide-GDP  (cytosol)
   Genes: CP001071_1_1684
   KEGG R05222; MetaNetX MNXR95216

4. adenosylcobyric acid:(R)-1-aminopropan-2-ol ligase (ADP-forming), EC 6.3.1.10
   ATP + Adenosylcobyric acid + 1-Aminopropan-2-ol → Phosphate + H+ + ADP + Adenosyl cobinamide  (cytosol)
   Genes: CP001071_1_1688
   KEGG R07302; MetaNetX MNXR95438

Genes: CP001071_1_1684, CP001071_1_1689, CP001071_1_1688